Bordetella pertussis Tohama I SEED model (ModelSEED/ProjectNotebooks): NAD and NADP cofactor biosynthesis global
Organism: Bordetella pertussis Tohama I
11 reactions and 10 genes.

1. ADPribose ribophosphohydrolase, EC 3.6.1.13
   H2O + ADPribose -> AMP + ribose-5-phosphate  (cytosol)
   Genes: peg.1046

2. Nicotinamide amidohydrolase, EC 3.5.1.19
   H2O + Nicotinamide -> NH3 + Niacin  (cytosol)
   Genes: peg.3094

3. Nicotinate D-ribonucleotide:pyrophosphate phosphoribosyltransferase, EC 2.4.2.11
   PPi + Nicotinate ribonucleotide <-> H+ + PRPP + Niacin  (cytosol)
   Genes: peg.3166

4. Nicotinate-nucleotide:pyrophosphate phosphoribosyltransferase, EC 2.4.2.19
   2 H+ + PRPP + Quinolinate -> CO2 + PPi + Nicotinate ribonucleotide  (cytosol)
   Genes: peg.3298

5. ATP:nicotinamide-nucleotide adenylyltransferase, EC 2.7.7.1
   ATP + Nicotinate ribonucleotide <-> PPi + Deamido-NAD  (cytosol)
   Genes: peg.2023

6. Deamino-NAD+:ammonia ligase (AMP-forming), EC 6.3.1.5
   ATP + NH3 + Deamido-NAD -> NAD + PPi + AMP  (cytosol)
   Genes: peg.2381

7. Deamido-NAD+:L-glutamine amido-ligase (AMP-forming), EC 6.3.5.1
   H2O + ATP + L-Glutamine + Deamido-NAD -> NAD + PPi + AMP + L-Glutamate  (cytosol)
   Genes: peg.2381

8. 3-Hydroxy-L-kynurenine hydrolase, EC 3.7.1.3
   H2O + 3-Hydroxy-L-kynurenine -> L-Alanine + H+ + 3-Hydroxyanthranilate  (cytosol)
   Genes: peg.480

9. ATP:NAD+ 2'-phosphotransferase, EC 2.7.1.23
   ATP + NAD <-> NADP + ADP  (cytosol)
   Genes: peg.2206

10. L-tryptophan:oxygen 2,3-oxidoreductase (decyclizing), EC 1.13.11.11
   O2 + L-Tryptophan -> N-Formylkynurenine  (cytosol)
   Genes: peg.1083

11. N-Formyl-L-kynurenine amidohydrolase, EC 3.5.1.9
   H2O + N-Formylkynurenine <-> Formate + H+ + L-Kynurenine  (cytosol)
   Genes: peg.1084

Genes: peg.1046, peg.2023, peg.3094, peg.3166, peg.1084, peg.480, peg.3298, peg.2381, peg.2206, peg.1083